One subsystem of 2702.191 (emmamglass/bacterialvaginosis_interactions), a genome-scale metabolic model of Gardnerella vaginalis: 3 reactions and 2 genes.
The model file names no subsystems; reactions are grouped by the subsystem or pathway that their identifiers have in BiGG, VMH, KEGG or MetaCyc, so a group may be only a fragment of its pathway.
Gene identifiers with a prefix, such as gvh:HMPREF9231_0975, appear to be sequence matches in KEGG and can belong to other species.

1. Acetyl-Coa:Phosphate Acetyltransferase, EC 2.3.1.8
   Phosphate + Acetyl-CoA <-> Acetylphosphate + CoA  (cytosol)
   Genes: gvh:HMPREF9231_0975

2. Acetate Kinase (Ec:2.7.2.1), EC 2.7.2.15
   ATP + Acetate <-> ADP + Acetylphosphate  (cytosol)
   Genes: gvh:HMPREF9231_0976

3. Cysteamine:oxygen oxidoreductase, EC 1.13.11.19
   Cysteamine + O2 <-> H+ + Hypotaurine  (cytosol)

Genes: gvh:HMPREF9231_0975, gvh:HMPREF9231_0976

Subsystem: Taurine and hypotaurine metabolism